fatty acid biosynthesis initiation (type I) in an organism or community that the file does not name
Subsystem of Leptolyngbya_sp.O-77 (paromita98/RECONSTRUCTION-OF-GENOME-SCALE-METABOLIC-MODEL), a genome-scale metabolic model of an organism or community that the file does not name. It holds 35 reactions and 11 genes.

- ATP + H2CO3 + Acetyl-CoA → Phosphate + H+ + ADP + Malonyl-CoA in the cytosol. Acetyl-CoA:carbon-dioxide ligase (ADP-forming) (EC 6.4.1.2), encoded by NZ_AP017367_1_1452837_1451884 and NZ_AP017367_1_3870045_3870905.
- Malonyl-CoA + ACP → CoA + Malonyl-acyl-carrierprotein- in the cytosol. Malonyl-CoA:[acyl-carrier-protein] S-malonyltransferase (EC 2.3.1.39), encoded by NZ_AP017367_1_648663_650432 or NZ_AP017367_1_807364_806489.
- H+ + Octanoyl-ACP + Malonyl-acyl-carrierprotein- → CO2 + 3-oxodecanoyl-acp + ACP in the cytosol. Octanoyl-[acyl-carrier protein]:malonyl-[acyl-carrier-protein] C-acyltransferase (decarboxylating) (EC 2.3.1.179, 2.3.1.41), encoded by NZ_AP017367_1_3902520_3903743 or NZ_AP017367_1_648663_650432 or NZ_AP017367_1_808403_807441.
- H+ + NADPH + 3-oxodecanoyl-acp → NADP + (R)-3-Hydroxydecanoyl-[acyl-carrier protein] in the cytosol. (3R)-3-Hydroxydecanoyl-[acyl-carrier-protein]:NADP+ oxidoreductase (EC 1.1.1.100), encoded by NZ_AP017367_1_3282122_3281394 or NZ_AP017367_1_648663_650432.
- (R)-3-Hydroxydecanoyl-[acyl-carrier protein] ⇌ H2O + (2E)-Decenoyl-[acp] in the cytosol. (3R)-3-Hydroxybutanoyl-[acyl-carrier-protein] hydro-lyase (EC 2.3.1.86), encoded by NZ_AP017367_1_259765_259325 or NZ_AP017367_1_648663_650432.
- H+ + NADH + (2E)-Decenoyl-[acp] → NAD + Decanoyl-ACP in the cytosol. Decanoyl-[acyl-carrier protein]:malonyl-CoA C-acyltransferase(decarboxylating, oxoacyl- and enoyl-reducing) (EC 1.3.1.9), encoded by NZ_AP017367_1_1185287_1186063 or NZ_AP017367_1_648663_650432.
- H+ + Decanoyl-ACP + Malonyl-acyl-carrierprotein- → CO2 + 3-oxododecanoyl-acp + ACP in the cytosol. Decanoyl-[acyl-carrier protein]:malonyl-[acyl-carrier-protein] C-acyltransferase (decarboxylating) (EC 2.3.1.179, 2.3.1.41), encoded by NZ_AP017367_1_3902520_3903743 or NZ_AP017367_1_648663_650432 or NZ_AP017367_1_808403_807441.
- NADP + D-3-Hydroxydodecanoyl-[acp] ⇌ H+ + NADPH + 3-oxododecanoyl-acp in the cytosol. (3R)-3-Hydroxydodecanoyl-[acyl-carrier-protein]:NADP+ oxidoreductase (EC 1.1.1.100), encoded by NZ_AP017367_1_3282122_3281394 or NZ_AP017367_1_648663_650432.
- Acetyl-CoA + ACP ⇌ CoA + Acetyl-ACP in the cytosol. acetyl-CoA:[acyl-carrier-protein] S-acetyltransferase (EC 2.3.1.180), encoded by NZ_AP017367_1_4531520_4538059 or NZ_AP017367_1_648663_650432 or NZ_AP017367_1_808403_807441.
- H+ + Malonyl-acyl-carrierprotein- + Acetyl-ACP → CO2 + Acetoacetyl-ACP + ACP in the cytosol. Acyl-[acyl-carrier-protein]:malonyl-[acyl-carrier-protein] C-acyltransferase (decarboxylating) (EC 2.3.1.179, 2.3.1.41), encoded by NZ_AP017367_1_3902520_3903743 or NZ_AP017367_1_648663_650432 or NZ_AP017367_1_808403_807441.
- NADP + (R)-3-Hydroxybutanoyl-[acyl-carrier protein] ⇌ H+ + NADPH + Acetoacetyl-ACP in the cytosol. (3R)-3-Hydroxybutanoyl-[acyl-carrier protein]:NADP+ oxidoreductase (EC 1.1.1.100), encoded by NZ_AP017367_1_3282122_3281394 or NZ_AP017367_1_648663_650432.
- H+ + NADPH + (2E)-Decenoyl-[acp] → NADP + Decanoyl-ACP in the cytosol. Decanoyl-[acyl-carrier protein]:malonyl-CoA C-acyltransferase(decarboxylating, oxoacyl- and enoyl-reducing and thioester-hydrolysing) (EC 1.3.1.39, 1.3.1.10), encoded by NZ_AP017367_1_1185278_1186039 or NZ_AP017367_1_648663_650432.
- H+ + Myristoyl-ACP + Malonyl-acyl-carrierprotein- → CO2 + 3-oxohexadecanoyl-acp + ACP in the cytosol. Tetradecanoyl-[acyl-carrier protein]:malonyl-[acyl-carrier-protein] C-acyltransferase (decarboxylating) (EC 2.3.1.179, 2.3.1.41), encoded by NZ_AP017367_1_3902520_3903743 or NZ_AP017367_1_648663_650432 or NZ_AP017367_1_808403_807441.
- NADP + R-3-hydroxypalmitoyl-acyl-carrierprotein- ⇌ H+ + NADPH + 3-oxohexadecanoyl-acp in the cytosol. (3R)-3-Hydroxypalmitoyl-[acyl-carrier-protein]:NADP+ oxidoreductase (EC 1.1.1.100), encoded by NZ_AP017367_1_3282122_3281394 or NZ_AP017367_1_648663_650432.
- H+ + Dodecanoyl-ACP + Malonyl-acyl-carrierprotein- → CO2 + 3-oxotetradecanoyl-acp + ACP in the cytosol. dodecanoyl-[acyl-carrier-protein]:malonyl-[acyl-carrier-protein] C-acyltransferase (decarboxylating) (EC 2.3.1.179, 2.3.1.41), encoded by NZ_AP017367_1_3902520_3903743 or NZ_AP017367_1_648663_650432 or NZ_AP017367_1_808403_807441.
- NADP + HMA ⇌ H+ + NADPH + 3-oxotetradecanoyl-acp in the cytosol. (3R)-3-Hydroxytetradecanoyl-[acyl-carrier-protein]:NADP+ oxidoreductase (EC 1.1.1.100), encoded by NZ_AP017367_1_3282122_3281394 or NZ_AP017367_1_648663_650432.
- H+ + Butyryl-ACP + Malonyl-acyl-carrierprotein- → CO2 + 3-Oxohexanoyl-[acp] + ACP in the cytosol. butyryl-[acyl-carrier protein]:malonyl-[acyl-carrier-protein] C-acyltransferase (decarboxylating) (EC 2.3.1.179, 2.3.1.41), encoded by NZ_AP017367_1_3902520_3903743 or NZ_AP017367_1_648663_650432 or NZ_AP017367_1_808403_807441.
- NADP + D-3-Hydroxyhexanoyl-[acp] ⇌ H+ + NADPH + 3-Oxohexanoyl-[acp] in the cytosol. (3R)-3-Hydroxyhexanoyl-[acyl-carrier-protein]:NADP+ oxidoreductase (EC 1.1.1.100), encoded by NZ_AP017367_1_3282122_3281394 or NZ_AP017367_1_648663_650432.
- H+ + Hexanoyl-ACP + Malonyl-acyl-carrierprotein- → CO2 + 3-oxooctanoyl-acp + ACP in the cytosol. hexanoyl-[acyl-carrier protein]:malonyl-[acyl-carrier-protein] C-acyltransferase (decarboxylating) (EC 2.3.1.179, 2.3.1.41), encoded by NZ_AP017367_1_3902520_3903743 or NZ_AP017367_1_648663_650432 or NZ_AP017367_1_808403_807441.
- NADP + (R)-3-Hydroxyoctanoyl-[acyl-carrier protein] ⇌ H+ + NADPH + 3-oxooctanoyl-acp in the cytosol. (3R)-3-Hydroxyoctanoyl-[acyl-carrier-protein]:NADP+ oxidoreductase (EC 1.1.1.100), encoded by NZ_AP017367_1_3282122_3281394 or NZ_AP017367_1_648663_650432.
- H+ + NADH + But-2-enoyl-[acyl-carrier protein] → NAD + Butyryl-ACP in the cytosol. Butyryl-[acyl-carrier protein]:malonyl-CoA C-acyltransferase(decarboxylating, oxoacyl- and enoyl-reducing) (EC 1.3.1.9), encoded by NZ_AP017367_1_1185287_1186063 or NZ_AP017367_1_648663_650432.
- H+ + NADH + (2E)-Dodecenoyl-[acp] → NAD + Dodecanoyl-ACP in the cytosol. Dodecanoyl-[acyl-carrier protein]:malonyl-CoA C-acyltransferase(decarboxylating, oxoacyl- and enoyl-reducing) (EC 1.3.1.9), encoded by NZ_AP017367_1_1185287_1186063 or NZ_AP017367_1_648663_650432.
- D-3-Hydroxyhexanoyl-[acp] ⇌ H2O + (2E)-Hexenoyl-[acp] in the cytosol. (3R)-3-Hydroxybutanoyl-[acyl-carrier-protein] hydro-lyase (EC 2.3.1.86), encoded by NZ_AP017367_1_259765_259325 or NZ_AP017367_1_648663_650432.
- H+ + NADH + (2E)-Hexenoyl-[acp] → NAD + Hexanoyl-ACP in the cytosol. Hexanoyl-[acyl-carrier protein]:malonyl-CoA C-acyltransferase(decarboxylating, oxoacyl- and enoyl-reducing) (EC 1.3.1.9), encoded by NZ_AP017367_1_1185287_1186063 or NZ_AP017367_1_648663_650432.
- H+ + NADPH + (2E)-Hexenoyl-[acp] → NADP + Hexanoyl-ACP in the cytosol. Hexanoyl-[acyl-carrier protein]:oxoacyl- and enoyl-reducing and thioester-hydrolysing) (EC 1.3.1.10, 1.3.1.104, 1.3.1.39), encoded by NZ_AP017367_1_1185278_1186039 or NZ_AP017367_1_648663_650432.
- R-3-hydroxypalmitoyl-acyl-carrierprotein- ⇌ H2O + (2E)-Hexadecenoyl-[acp] in the cytosol. (3R)-3-Hydroxypalmitoyl-[acyl-carrier-protein] hydro-lyase (EC 2.3.1.86), encoded by NZ_AP017367_1_259765_259325 or NZ_AP017367_1_648663_650432.
- H+ + NADH + (2E)-Hexadecenoyl-[acp] → NAD + hexadecanoyl-acp in the cytosol. Hexadecanoyl-[acyl-carrier protein]:malonyl-CoA C-acyltransferase(decarboxylating, oxoacyl- and enoyl-reducing) (EC 1.3.1.9), encoded by NZ_AP017367_1_1185287_1186063 or NZ_AP017367_1_648663_650432.
- H+ + NADPH + (2E)-Hexadecenoyl-[acp] → NADP + hexadecanoyl-acp in the cytosol. Hexadecanoyl-[acyl-carrier protein:malonyl-CoA C-acyltransferase(decarboxylating, oxoacyl- and enoyl-reducing and thioester-hydrolysing) (EC 1.3.1.39, 1.3.1.10), encoded by NZ_AP017367_1_1185278_1186039 or NZ_AP017367_1_648663_650432.
- (R)-3-Hydroxyoctanoyl-[acyl-carrier protein] → H2O + (2E)-Octenoyl-[acp] in the cytosol. (3R)-3-Hydroxybutanoyl-[acyl-carrier-protein] hydro-lyase (EC 2.3.1.86), encoded by NZ_AP017367_1_259765_259325 or NZ_AP017367_1_648663_650432.
- H+ + NADH + (2E)-Octenoyl-[acp] → NAD + Octanoyl-ACP in the cytosol. Octanoyl-[acyl-carrier protein]:malonyl-CoA C-acyltransferase(decarboxylating, oxoacyl- and enoyl-reducing) (EC 1.3.1.9), encoded by NZ_AP017367_1_1185287_1186063 or NZ_AP017367_1_648663_650432.
- H+ + NADPH + (2E)-Octenoyl-[acp] → NADP + Octanoyl-ACP in the cytosol. Octanoyl-[acyl-carrier protein]:malonyl-CoA C-acyltransferase(decarboxylating, oxoacyl- and enoyl-reducing and thioester-hydrolysing) (EC 1.3.1.10, 1.3.1.104, 1.3.1.39), encoded by NZ_AP017367_1_1185278_1186039 or NZ_AP017367_1_648663_650432.
- HMA ⇌ H2O + (2E)-Tetradecenoyl-[acp] in the cytosol. (3R)-3-Hydroxypalmitoyl-[acyl-carrier-protein] hydro-lyase (EC 2.3.1.86), encoded by NZ_AP017367_1_259765_259325 or NZ_AP017367_1_648663_650432.
- H+ + NADH + (2E)-Tetradecenoyl-[acp] → NAD + Myristoyl-ACP in the cytosol. Tetradecanoyl-[acyl-carrier protein]:malonyl-CoA C-acyltransferase(decarboxylating, oxoacyl- and enoyl-reducing) (EC 1.3.1.9), encoded by NZ_AP017367_1_1185287_1186063 or NZ_AP017367_1_648663_650432.
- H+ + NADPH + (2E)-Tetradecenoyl-[acp] → NADP + Myristoyl-ACP in the cytosol. Tetradecanoyl-[acyl-carrier protein]:malonyl-CoA C-acyltransferase(decarboxylating, oxoacyl- and enoyl-reducing and thioester-hydrolysing) (EC 1.3.1.39, 1.3.1.10), encoded by NZ_AP017367_1_1185278_1186039 or NZ_AP017367_1_648663_650432.
- H+ + NADPH + (2E)-Dodecenoyl-[acp] → NADP + Dodecanoyl-ACP in the cytosol. Dodecanoyl-[acyl-carrier protein]: malonyl-CoA C-acyltransferase(decarboxylating, oxoacyl- and enoyl-reducing and thioester-hydrolysing) (EC 1.3.1.10, 1.3.1.104, 1.3.1.39), encoded by NZ_AP017367_1_1185278_1186039 or NZ_AP017367_1_648663_650432.